Desulfovibrio_3 (cgj-tang/MAMBO_MCMC_run): Streptomycin biosynthesis
Organism: Nitratidesulfovibrio vulgaris RCH1
6 reactions and 7 genes.
The model file names no subsystems; reactions are grouped by the subsystem or pathway that their identifiers have in BiGG, VMH, KEGG or MetaCyc, so a group may be only a fragment of its pathway.

- Glucose-1-phosphate + TTP ⇌ PPi + dTDPglucose in the cytosol_0. dTTP:alpha-D-glucose-1-phosphate thymidylyltransferase (EC 2.7.7.24), encoded by fig|573059.4.peg.924.
- dTDPglucose → H2O + dTDP-4-oxo-6-deoxy-D-glucose in the cytosol_0. dTDPglucose 4,6-hydro-lyase (EC 4.2.1.46), encoded by fig|573059.4.peg.1352.
- dTDP-4-oxo-6-deoxy-D-glucose ⇌ dTDP-4-oxo-L-rhamnose in the cytosol_0. dTDP-4-dehydro-6-deoxy-D-glucose 3,5-epimerase (EC 5.1.3.13), encoded by (fig|573059.4.peg.114) or (fig|573059.4.peg.693).
- NADP + dTDP-rhamnose ⇌ NADPH + H+ + dTDP-4-oxo-L-rhamnose in the cytosol_0. dTDP-6-deoxy-L-mannose:NADP+ 4-oxidoreductase (EC 1.1.1.133), encoded by (fig|573059.4.peg.1351) or (fig|573059.4.peg.1351).
- H2O + Inositol 3-phosphate → Phosphate + L-Inositol in the cytosol_0. 1D myo Inositol 3 phosphate phosphohydrolase (EC 3.1.3.25), encoded by fig|573059.4.peg.1713.
- ATP + D-Glucose ⇌ ADP + H+ + D-glucose-6-phosphate in the cytosol_0. ATP:D-glucose 6-phosphotransferase (EC 2.7.1.1, 2.7.1.2), encoded by fig|573059.4.peg.1032.